S97_minglc_871_04-11-2021 (andreas-wagner-uzh/community-assembly-2022): Butanoate metabolism
Organism: an organism or community that the file does not name
4 reactions.
The model file names no subsystems; reactions are grouped by the subsystem or pathway that their identifiers have in BiGG, VMH, KEGG or MetaCyc, so a group may be only a fragment of its pathway.

- (-)-acetoin <=> ACTN in the cytosol. (R)-Acetoin racemase, no gene assigned.
- NAD + (-)-acetoin <=> NADH + H+ + DTYL in the cytosol. (R)-Acetoin:NAD+ oxidoreductase, no gene assigned.
- NAD + ACTN <=> NADH + H+ + DTYL in the cytosol. Acetoin:NAD+ oxidoreductase, no gene assigned.
- ATP + CoA + acac => PPi + AMP + aacoa in the cytosol. Acetoacetate:CoA ligase (AMP-forming), no gene assigned.